blankName (JBiaggi/GECKO): Reactions with no subsystem (part 3 of 3)
Organism: Yarrowia lipolytica CLIB122
998 reactions and 893 genes.

681. usage_prot_Q6CBM6
   prot_pool -> prot_Q6CBM6  (cytoplasm)
   Genes: YALI0C17237g

682. usage_prot_Q6CBM9
   prot_pool -> prot_Q6CBM9  (cytoplasm)
   Genes: YALI0C17105g

683. usage_prot_Q6CBN4
   prot_pool -> prot_Q6CBN4  (cytoplasm)
   Genes: YALI0C16995g

684. usage_prot_Q6CBN8
   prot_pool -> prot_Q6CBN8  (cytoplasm)
   Genes: YALI0C16907g

685. usage_prot_Q6CBP5
   prot_pool -> prot_Q6CBP5  (cytoplasm)
   Genes: YALI0C16753g

686. usage_prot_Q6CBQ5
   prot_pool -> prot_Q6CBQ5  (cytoplasm)
   Genes: YALI0C16522g

687. usage_prot_Q6CBQ9
   prot_pool -> prot_Q6CBQ9  (cytoplasm)
   Genes: YALI0C16434g

688. usage_prot_Q6CBT1
   prot_pool -> prot_Q6CBT1  (cytoplasm)
   Genes: YALI0C15807g

689. usage_prot_Q6CBT9
   prot_pool -> prot_Q6CBT9  (cytoplasm)
   Genes: YALI0C15554g

690. usage_prot_Q6CBU1
   prot_pool -> prot_Q6CBU1  (cytoplasm)
   Genes: YALI0C15488g

691. usage_prot_Q6CBV3
   prot_pool -> prot_Q6CBV3  (cytoplasm)
   Genes: YALI0C15224g

692. usage_prot_Q6CBY1
   prot_pool -> prot_Q6CBY1  (cytoplasm)
   Genes: YALI0C14520g

693. usage_prot_Q6CBY2
   prot_pool -> prot_Q6CBY2  (cytoplasm)
   Genes: YALI0C14498g

694. usage_prot_Q6CBY8
   prot_pool -> prot_Q6CBY8  (cytoplasm)
   Genes: YALI0C14344g

695. usage_prot_Q6CBZ2
   prot_pool -> prot_Q6CBZ2  (cytoplasm)
   Genes: YALI0C14190g

696. usage_prot_Q6CBZ7
   prot_pool -> prot_Q6CBZ7  (cytoplasm)
   Genes: YALI0C14036g

697. usage_prot_Q6CC13
   prot_pool -> prot_Q6CC13  (cytoplasm)
   Genes: YALI0C13574g

698. usage_prot_Q6CC16
   prot_pool -> prot_Q6CC16  (cytoplasm)
   Genes: YALI0C13508g

699. usage_prot_Q6CC22
   prot_pool -> prot_Q6CC22  (cytoplasm)
   Genes: YALI0C13354g

700. usage_prot_Q6CC28
   prot_pool -> prot_Q6CC28  (cytoplasm)
   Genes: YALI0C13090g

701. usage_prot_Q6CC38
   prot_pool -> prot_Q6CC38  (cytoplasm)
   Genes: YALI0C12771g

702. usage_prot_Q6CC39
   prot_pool -> prot_Q6CC39  (cytoplasm)
   Genes: YALI0C12749g

703. usage_prot_Q6CC60
   prot_pool -> prot_Q6CC60  (cytoplasm)
   Genes: YALI0C12210g

704. usage_prot_Q6CC66
   prot_pool -> prot_Q6CC66  (cytoplasm)
   Genes: YALI0C12056g

705. usage_prot_Q6CC71
   prot_pool -> prot_Q6CC71  (cytoplasm)
   Genes: YALI0C11880g

706. usage_prot_Q6CC75
   prot_pool -> prot_Q6CC75  (cytoplasm)
   Genes: YALI0C11803g

707. usage_prot_Q6CC91
   prot_pool -> prot_Q6CC91  (cytoplasm)
   Genes: YALI0C11407g

708. usage_prot_Q6CC93
   prot_pool -> prot_Q6CC93  (cytoplasm)
   Genes: YALI0C11363g

709. usage_prot_Q6CCA9
   prot_pool -> prot_Q6CCA9  (cytoplasm)
   Genes: YALI0C10989g

710. usage_prot_Q6CCB3
   prot_pool -> prot_Q6CCB3  (cytoplasm)
   Genes: YALI0C10901g

711. usage_prot_Q6CCB9
   prot_pool -> prot_Q6CCB9  (cytoplasm)
   Genes: YALI0C10780g

712. usage_prot_Q6CCC4
   prot_pool -> prot_Q6CCC4  (cytoplasm)
   Genes: YALI0C10670g

713. usage_prot_Q6CCF3
   prot_pool -> prot_Q6CCF3  (cytoplasm)
   Genes: YALI0C09889g

714. usage_prot_Q6CCG2
   prot_pool -> prot_Q6CCG2  (cytoplasm)
   Genes: YALI0C09636g

715. usage_prot_Q6CCI5
   prot_pool -> prot_Q6CCI5  (cytoplasm)
   Genes: YALI0C09119g

716. usage_prot_Q6CCJ1
   prot_pool -> prot_Q6CCJ1  (cytoplasm)
   Genes: YALI0C08943g

717. usage_prot_Q6CCJ7
   prot_pool -> prot_Q6CCJ7  (cytoplasm)
   Genes: YALI0C08811g

718. usage_prot_Q6CCK8
   prot_pool -> prot_Q6CCK8  (cytoplasm)
   Genes: YALI0C08569g

719. usage_prot_Q6CCN0
   prot_pool -> prot_Q6CCN0  (cytoplasm)
   Genes: YALI0C08074g

720. usage_prot_Q6CCP4
   prot_pool -> prot_Q6CCP4  (cytoplasm)
   Genes: YALI0C07722g

721. usage_prot_Q6CCP6
   prot_pool -> prot_Q6CCP6  (cytoplasm)
   Genes: YALI0C07678g

722. usage_prot_Q6CCQ8
   prot_pool -> prot_Q6CCQ8  (cytoplasm)
   Genes: YALI0C07414g

723. usage_prot_Q6CCR8
   prot_pool -> prot_Q6CCR8  (cytoplasm)
   Genes: YALI0C07128g

724. usage_prot_Q6CCS2
   prot_pool -> prot_Q6CCS2  (cytoplasm)
   Genes: YALI0C06996g

725. usage_prot_Q6CCS4
   prot_pool -> prot_Q6CCS4  (cytoplasm)
   Genes: YALI0C06952g

726. usage_prot_Q6CCS5
   prot_pool -> prot_Q6CCS5  (cytoplasm)
   Genes: YALI0C06930g

727. thiamin diphosphatase
   2 H2O [extracellular] + TDP [extracellular] + 1.30652 prot_Q6CCS5 [cytoplasm] -> 2 phosphate [extracellular] + H+_p+1 [extracellular] + thiamine [extracellular]
   Genes: YALI0C06930g

728. usage_prot_Q6CCT2
   prot_pool -> prot_Q6CCT2  (cytoplasm)
   Genes: YALI0C06776g

729. usage_prot_Q6CCU3
   prot_pool -> prot_Q6CCU3  (cytoplasm)
   Genes: YALI0C06490g

730. usage_prot_Q6CCU5
   prot_pool -> prot_Q6CCU5  (cytoplasm)
   Genes: YALI0C06446g

731. usage_prot_Q6CCU6
   prot_pool -> prot_Q6CCU6  (cytoplasm)
   Genes: YALI0C06424g

732. usage_prot_Q6CCU7
   prot_pool -> prot_Q6CCU7  (cytoplasm)
   Genes: YALI0C06369g

733. usage_prot_Q6CCV0
   prot_pool -> prot_Q6CCV0  (cytoplasm)
   Genes: YALI0C06303g

734. usage_prot_Q6CCV1
   prot_pool -> prot_Q6CCV1  (cytoplasm)
   Genes: YALI0C06281g

735. usage_prot_Q6CCV6
   prot_pool -> prot_Q6CCV6  (cytoplasm)
   Genes: YALI0C06171g

736. usage_prot_Q6CCW0
   prot_pool -> prot_Q6CCW0  (cytoplasm)
   Genes: YALI0C06083g

737. usage_prot_Q6CCW6
   prot_pool -> prot_Q6CCW6  (cytoplasm)
   Genes: YALI0C05951g

738. fatty-acid--CoA ligase (octadecadienoate), ER membrane
   ATP [endoplasmic reticulum membrane] + linoleate [endoplasmic reticulum membrane] + CoA [endoplasmic reticulum membrane] + 6.13883 prot_Q6CCW6 [cytoplasm] -> AMP [endoplasmic reticulum membrane] + linoleoyl-CoA [endoplasmic reticulum membrane] + diphosphate [endoplasmic reticulum membrane]
   Genes: YALI0C05951g

739. usage_prot_Q6CCX5
   prot_pool -> prot_Q6CCX5  (cytoplasm)
   Genes: YALI0C05753g

740. usage_prot_Q6CCX7
   prot_pool -> prot_Q6CCX7  (cytoplasm)
   Genes: YALI0C05709g

741. usage_prot_Q6CCY8
   prot_pool -> prot_Q6CCY8  (cytoplasm)
   Genes: YALI0C05467g

742. usage_prot_Q6CCZ6
   prot_pool -> prot_Q6CCZ6  (cytoplasm)
   Genes: YALI0C05258g

743. usage_prot_Q6CD11
   prot_pool -> prot_Q6CD11  (cytoplasm)
   Genes: YALI0C04730g

744. usage_prot_Q6CD18
   prot_pool -> prot_Q6CD18  (cytoplasm)
   Genes: YALI0C04499g

745. usage_prot_Q6CD19
   prot_pool -> prot_Q6CD19  (cytoplasm)
   Genes: YALI0C04477g

746. usage_prot_Q6CD21
   prot_pool -> prot_Q6CD21  (cytoplasm)
   Genes: YALI0C04433g

747. usage_prot_Q6CD33
   prot_pool -> prot_Q6CD33  (cytoplasm)
   Genes: YALI0C04180g

748. usage_prot_Q6CD37
   prot_pool -> prot_Q6CD37  (cytoplasm)
   Genes: YALI0C04092g

749. usage_prot_Q6CD53
   prot_pool -> prot_Q6CD53  (cytoplasm)
   Genes: YALI0C03674g

750. usage_prot_Q6CD74
   prot_pool -> prot_Q6CD74  (cytoplasm)
   Genes: YALI0C03179g

751. usage_prot_Q6CD79
   prot_pool -> prot_Q6CD79  (cytoplasm)
   Genes: YALI0C03025g

752. usage_prot_Q6CD80
   prot_pool -> prot_Q6CD80  (cytoplasm)
   Genes: YALI0C03003g

753. usage_prot_Q6CD90
   prot_pool -> prot_Q6CD90  (cytoplasm)
   Genes: YALI0C02783g

754. usage_prot_Q6CDA3
   prot_pool -> prot_Q6CDA3  (cytoplasm)
   Genes: YALI0C02431g

755. usage_prot_Q6CDC5
   prot_pool -> prot_Q6CDC5  (cytoplasm)
   Genes: YALI0C01716g

756. usage_prot_Q6CDD3
   prot_pool -> prot_Q6CDD3  (cytoplasm)
   Genes: YALI0C01411g

757. usage_prot_Q6CDE7
   prot_pool -> prot_Q6CDE7  (cytoplasm)
   Genes: YALI0C01111g

758. usage_prot_Q6CDF9
   prot_pool -> prot_Q6CDF9  (cytoplasm)
   Genes: YALI0C00847g

759. usage_prot_Q6CDG3
   prot_pool -> prot_Q6CDG3  (cytoplasm)
   Genes: YALI0C00759g

760. usage_prot_Q6CDG9
   prot_pool -> prot_Q6CDG9  (cytoplasm)
   Genes: YALI0C00627g

761. usage_prot_Q6CDH6
   prot_pool -> prot_Q6CDH6  (cytoplasm)
   Genes: YALI0C00451g

762. usage_prot_Q6CDI5
   prot_pool -> prot_Q6CDI5  (cytoplasm)
   Genes: YALI0C00253g

763. usage_prot_Q6CDI7
   prot_pool -> prot_Q6CDI7  (cytoplasm)
   Genes: YALI0C00209g

764. usage_prot_Q6CDJ6
   prot_pool -> prot_Q6CDJ6  (cytoplasm)
   Genes: YALI0B23430g

765. polyamine oxidase
   oxygen + H2O + N(1)-acetylspermidine + 0.659279 prot_Q6CDJ6 -> 3-aminopropanal + hydrogen peroxide + N-acetylputrescine  (cytoplasm)
   Genes: YALI0B23430g

766. poylamine oxidase
   oxygen + H2O + N(1)-acetylspermine + 0.592595 prot_Q6CDJ6 -> 3-aminopropanal + hydrogen peroxide + N(1)-acetylspermidine  (cytoplasm)
   Genes: YALI0B23430g

767. poylamine oxidase
   oxygen + H2O + spermine + 0.337806 prot_Q6CDJ6 -> 3-aminopropanal + hydrogen peroxide + spermidine  (cytoplasm)
   Genes: YALI0B23430g

768. spermidine acetyltransferase
   spermidine + acetyl-CoA + 0.844042 prot_standard -> H+_p+1 + CoA + N(1)-acetylspermidine  (cytoplasm)

769. usage_prot_Q6CDK2
   prot_pool -> prot_Q6CDK2  (cytoplasm)
   Genes: YALI0B23298g

770. usage_prot_Q6CDK7
   prot_pool -> prot_Q6CDK7  (cytoplasm)
   Genes: YALI0B23188g

771. usage_prot_Q6CDL9
   prot_pool -> prot_Q6CDL9  (cytoplasm)
   Genes: YALI0B22924g

772. usage_prot_Q6CDM0
   prot_pool -> prot_Q6CDM0  (cytoplasm)
   Genes: YALI0B22902g

773. usage_prot_Q6CDN0
   prot_pool -> prot_Q6CDN0  (cytoplasm)
   Genes: YALI0B22682g

774. usage_prot_Q6CDN6
   prot_pool -> prot_Q6CDN6  (cytoplasm)
   Genes: YALI0B22550g

775. usage_prot_Q6CDN8
   prot_pool -> prot_Q6CDN8  (cytoplasm)
   Genes: YALI0B22506g

776. usage_prot_Q6CDQ7
   prot_pool -> prot_Q6CDQ7  (cytoplasm)
   Genes: YALI0B22066g

777. usage_prot_Q6CDR5
   prot_pool -> prot_Q6CDR5  (cytoplasm)
   Genes: YALI0B21846g

778. usage_prot_Q6CDR7
   prot_pool -> prot_Q6CDR7  (cytoplasm)
   Genes: YALI0B21780g

779. usage_prot_Q6CDT1
   prot_pool -> prot_Q6CDT1  (cytoplasm)
   Genes: YALI0B21428g

780. usage_prot_Q6CDU0
   prot_pool -> prot_Q6CDU0  (cytoplasm)
   Genes: YALI0B21230g

781. usage_prot_Q6CDU4
   prot_pool -> prot_Q6CDU4  (cytoplasm)
   Genes: YALI0B21142g

782. usage_prot_Q6CDX6
   prot_pool -> prot_Q6CDX6  (cytoplasm)
   Genes: YALI0B20438g

783. usage_prot_Q6CDY7
   prot_pool -> prot_Q6CDY7  (cytoplasm)
   Genes: YALI0B20196g

784. usage_prot_Q6CDZ1
   prot_pool -> prot_Q6CDZ1  (cytoplasm)
   Genes: YALI0B20064g

785. usage_prot_Q6CDZ3
   prot_pool -> prot_Q6CDZ3  (cytoplasm)
   Genes: YALI0B20020g

786. usage_prot_Q6CDZ4
   prot_pool -> prot_Q6CDZ4  (cytoplasm)
   Genes: YALI0B19998g

787. usage_prot_Q6CDZ5
   prot_pool -> prot_Q6CDZ5  (cytoplasm)
   Genes: YALI0B19976g

788. usage_prot_Q6CE01
   prot_pool -> prot_Q6CE01  (cytoplasm)
   Genes: YALI0B19800g

789. usage_prot_Q6CE13
   prot_pool -> prot_Q6CE13  (cytoplasm)
   Genes: YALI0B19492g

790. usage_prot_Q6CE16
   prot_pool -> prot_Q6CE16  (cytoplasm)
   Genes: YALI0B19382g

791. usage_prot_Q6CE17
   prot_pool -> prot_Q6CE17  (cytoplasm)
   Genes: YALI0B19360g

792. usage_prot_Q6CE18
   prot_pool -> prot_Q6CE18  (cytoplasm)
   Genes: YALI0B19338g

793. usage_prot_Q6CE35
   prot_pool -> prot_Q6CE35  (cytoplasm)
   Genes: YALI0B18898g

794. usage_prot_Q6CE40
   prot_pool -> prot_Q6CE40  (cytoplasm)
   Genes: YALI0B18759g

795. usage_prot_Q6CE59
   prot_pool -> prot_Q6CE59  (cytoplasm)
   Genes: YALI0B18348g

796. usage_prot_Q6CE74
   prot_pool -> prot_Q6CE74  (cytoplasm)
   Genes: YALI0B17996g

797. usage_prot_Q6CE75
   prot_pool -> prot_Q6CE75  (cytoplasm)
   Genes: YALI0B17930g

798. usage_prot_Q6CE78
   prot_pool -> prot_Q6CE78  (cytoplasm)
   Genes: YALI0B17864g

799. usage_prot_Q6CE82
   prot_pool -> prot_Q6CE82  (cytoplasm)
   Genes: YALI0B17776g

800. usage_prot_Q6CE86
   prot_pool -> prot_Q6CE86  (cytoplasm)
   Genes: YALI0B17688g

801. usage_prot_Q6CE87
   prot_pool -> prot_Q6CE87  (cytoplasm)
   Genes: YALI0B17666g

802. usage_prot_Q6CE88
   prot_pool -> prot_Q6CE88  (cytoplasm)
   Genes: YALI0B17644g

803. usage_prot_Q6CE97
   prot_pool -> prot_Q6CE97  (cytoplasm)
   Genes: YALI0B17402g

804. usage_prot_Q6CEA0
   prot_pool -> prot_Q6CEA0  (cytoplasm)
   Genes: YALI0B17336g

805. usage_prot_Q6CEA6
   prot_pool -> prot_Q6CEA6  (cytoplasm)
   Genes: YALI0B17204g

806. usage_prot_Q6CEA9
   prot_pool -> prot_Q6CEA9  (cytoplasm)
   Genes: YALI0B17138g

807. usage_prot_Q6CED5
   prot_pool -> prot_Q6CED5  (cytoplasm)
   Genes: YALI0B16522g

808. usage_prot_Q6CEE1
   prot_pool -> prot_Q6CEE1  (cytoplasm)
   Genes: YALI0B16390g

809. usage_prot_Q6CEE3
   prot_pool -> prot_Q6CEE3  (cytoplasm)
   Genes: YALI0B16324g

810. usage_prot_Q6CEE8
   prot_pool -> prot_Q6CEE8  (cytoplasm)
   Genes: YALI0B16214g

811. usage_prot_Q6CEE9
   prot_pool -> prot_Q6CEE9  (cytoplasm)
   Genes: YALI0B16192g

812. usage_prot_Q6CEF2
   prot_pool -> prot_Q6CEF2  (cytoplasm)
   Genes: YALI0B16126g

813. usage_prot_Q6CEF3
   prot_pool -> prot_Q6CEF3  (cytoplasm)
   Genes: YALI0B16104g

814. usage_prot_Q6CEF6
   prot_pool -> prot_Q6CEF6  (cytoplasm)
   Genes: YALI0B16038g

815. usage_prot_Q6CEG2
   prot_pool -> prot_Q6CEG2  (cytoplasm)
   Genes: YALI0B15884g

816. usage_prot_Q6CEH1
   prot_pool -> prot_Q6CEH1  (cytoplasm)
   Genes: YALI0B15664g

817. usage_prot_Q6CEH4
   prot_pool -> prot_Q6CEH4  (cytoplasm)
   Genes: YALI0B15598g

818. usage_prot_Q6CEI8
   prot_pool -> prot_Q6CEI8  (cytoplasm)
   Genes: YALI0B15304g

819. usage_prot_Q6CEJ7
   prot_pool -> prot_Q6CEJ7  (cytoplasm)
   Genes: YALI0B15125g

820. usage_prot_Q6CEK6
   prot_pool -> prot_Q6CEK6  (cytoplasm)
   Genes: YALI0B14927g

821. usage_prot_Q6CEL0
   prot_pool -> prot_Q6CEL0  (cytoplasm)
   Genes: YALI0B14839g

822. usage_prot_Q6CEL5
   prot_pool -> prot_Q6CEL5  (cytoplasm)
   Genes: YALI0B14729g

823. usage_prot_Q6CEM0
   prot_pool -> prot_Q6CEM0  (cytoplasm)
   Genes: YALI0B14619g

824. usage_prot_Q6CEM4
   prot_pool -> prot_Q6CEM4  (cytoplasm)
   Genes: YALI0B14531g

825. DGPP phosphatase
   H2O [Golgi membrane] + 1,2-diacylglycerol 3-diphosphate [Golgi membrane] + 0.00230084 prot_Q6CEM4 [cytoplasm] -> phosphate [Golgi membrane] + phosphatidate [Golgi membrane] + H+_p+1 [Golgi membrane]
   Genes: YALI0B14531g

826. PA kinase, Golgi membrane
   ATP [Golgi membrane] + phosphatidate [Golgi membrane] + 0.844042 prot_standard [cytoplasm] -> ADP [Golgi membrane] + 1,2-diacylglycerol 3-diphosphate [Golgi membrane]

827. PA kinase, Golgi membrane (reversible)
   ADP [Golgi membrane] + 1,2-diacylglycerol 3-diphosphate [Golgi membrane] + 0.844042 prot_standard [cytoplasm] -> ATP [Golgi membrane] + phosphatidate [Golgi membrane]

828. lysoPA phosphatase, vacuolar membrane
   H2O [vacuolar membrane] + 1-acyl-sn-glycerol 3-phosphate [vacuolar membrane] + 0.00230084 prot_Q6CEM4 [cytoplasm] -> phosphate [vacuolar membrane] + 1-monoglyceride [vacuolar membrane]
   Genes: YALI0B14531g

829. lysoPA phosphatase, Golgi membrane
   H2O [Golgi membrane] + 1-acyl-sn-glycerol 3-phosphate [Golgi membrane] + 0.00230084 prot_Q6CEM4 [cytoplasm] -> phosphate [Golgi membrane] + 1-monoglyceride [Golgi membrane]
   Genes: YALI0B14531g

830. usage_prot_Q6CEM5
   prot_pool -> prot_Q6CEM5  (cytoplasm)
   Genes: YALI0B14509g

831. usage_prot_Q6CEM7
   prot_pool -> prot_Q6CEM7  (cytoplasm)
   Genes: YALI0B14465g

832. usage_prot_Q6CEN0
   prot_pool -> prot_Q6CEN0  (cytoplasm)
   Genes: YALI0B14399g

833. usage_prot_Q6CEN5
   prot_pool -> prot_Q6CEN5  (cytoplasm)
   Genes: YALI0B14289g

834. usage_prot_Q6CEP8
   prot_pool -> prot_Q6CEP8  (cytoplasm)
   Genes: YALI0B14014g

835. usage_prot_Q6CEQ0
   prot_pool -> prot_Q6CEQ0  (cytoplasm)
   Genes: YALI0B13970g

836. usage_prot_Q6CEQ8
   prot_pool -> prot_Q6CEQ8  (cytoplasm)
   Genes: YALI0B13794g

837. usage_prot_Q6CES1
   prot_pool -> prot_Q6CES1  (cytoplasm)
   Genes: YALI0B13464g

838. usage_prot_Q6CES3
   prot_pool -> prot_Q6CES3  (cytoplasm)
   Genes: YALI0B13420g

839. usage_prot_Q6CES4
   prot_pool -> prot_Q6CES4  (cytoplasm)
   Genes: YALI0B13398g

840. usage_prot_Q6CET9
   prot_pool -> prot_Q6CET9  (cytoplasm)
   Genes: YALI0B12980g

841. usage_prot_Q6CEX7
   prot_pool -> prot_Q6CEX7  (cytoplasm)
   Genes: YALI0B12078g

842. usage_prot_Q6CF09
   prot_pool -> prot_Q6CF09  (cytoplasm)
   Genes: YALI0B11286g

843. usage_prot_Q6CF18
   prot_pool -> prot_Q6CF18  (cytoplasm)
   Genes: YALI0B11044g

844. usage_prot_Q6CF30
   prot_pool -> prot_Q6CF30  (cytoplasm)
   Genes: YALI0B10736g

845. usage_prot_Q6CF43
   prot_pool -> prot_Q6CF43  (cytoplasm)
   Genes: YALI0B10406g

846. usage_prot_Q6CF46
   prot_pool -> prot_Q6CF46  (cytoplasm)
   Genes: YALI0B10340g

847. usage_prot_Q6CF67
   prot_pool -> prot_Q6CF67  (cytoplasm)
   Genes: YALI0B09845g

848. usage_prot_Q6CF74
   prot_pool -> prot_Q6CF74  (cytoplasm)
   Genes: YALI0B09647g

849. usage_prot_Q6CF75
   prot_pool -> prot_Q6CF75  (cytoplasm)
   Genes: YALI0B09625g

850. usage_prot_Q6CF79
   prot_pool -> prot_Q6CF79  (cytoplasm)
   Genes: YALI0B09537g

851. usage_prot_Q6CF99
   prot_pool -> prot_Q6CF99  (cytoplasm)
   Genes: YALI0B08965g

852. usage_prot_Q6CFA0
   prot_pool -> prot_Q6CFA0  (cytoplasm)
   Genes: YALI0B08943g

853. usage_prot_Q6CFB6
   prot_pool -> prot_Q6CFB6  (cytoplasm)
   Genes: YALI0B08536g

854. usage_prot_Q6CFC0
   prot_pool -> prot_Q6CFC0  (cytoplasm)
   Genes: YALI0B08448g

855. usage_prot_Q6CFC2
   prot_pool -> prot_Q6CFC2  (cytoplasm)
   Genes: YALI0B08404g

856. usage_prot_Q6CFD2
   prot_pool -> prot_Q6CFD2  (cytoplasm)
   Genes: YALI0B08184g

857. usage_prot_Q6CFD3
   prot_pool -> prot_Q6CFD3  (cytoplasm)
   Genes: YALI0B08140g

858. usage_prot_Q6CFF6
   prot_pool -> prot_Q6CFF6  (cytoplasm)
   Genes: YALI0B07447g

859. usage_prot_Q6CFG7
   prot_pool -> prot_Q6CFG7  (cytoplasm)
   Genes: YALI0B07117g

860. usage_prot_Q6CFH4
   prot_pool -> prot_Q6CFH4  (cytoplasm)
   Genes: YALI0B06941g

861. usage_prot_Q6CFH9
   prot_pool -> prot_Q6CFH9  (cytoplasm)
   Genes: YALI0B06831g

862. usage_prot_Q6CFJ6
   prot_pool -> prot_Q6CFJ6  (cytoplasm)
   Genes: YALI0B06391g

863. usage_prot_Q6CFK9
   prot_pool -> prot_Q6CFK9  (cytoplasm)
   Genes: YALI0B06006g

864. usage_prot_Q6CFL2
   prot_pool -> prot_Q6CFL2  (cytoplasm)
   Genes: YALI0B05918g

865. usage_prot_Q6CFN6
   prot_pool -> prot_Q6CFN6  (cytoplasm)
   Genes: YALI0B05368g

866. usage_prot_Q6CFP4
   prot_pool -> prot_Q6CFP4  (cytoplasm)
   Genes: YALI0B05126g

867. usage_prot_Q6CFS3
   prot_pool -> prot_Q6CFS3  (cytoplasm)
   Genes: YALI0B04312g

868. usage_prot_Q6CFS8
   prot_pool -> prot_Q6CFS8  (cytoplasm)
   Genes: YALI0B04202g

869. usage_prot_Q6CFS9
   prot_pool -> prot_Q6CFS9  (cytoplasm)
   Genes: YALI0B04180g

870. usage_prot_Q6CFT7
   prot_pool -> prot_Q6CFT7  (cytoplasm)
   Genes: YALI0B03982g

871. usage_prot_Q6CFU6
   prot_pool -> prot_Q6CFU6  (cytoplasm)
   Genes: YALI0B03630g

872. ribonucleotide reductase
   ADP [nucleus] + TRX1 [nucleus] + 3.03266 prot_Q6CFU6 [cytoplasm] -> H2O [nucleus] + dADP [nucleus] + TRX1-disulphide [nucleus]
   Genes: YALI0B03630g

873. ribonucleotide reductase
   TRX1 [nucleus] + CDP [nucleus] + 0.994078 prot_Q6CFU6 [cytoplasm] -> H2O [nucleus] + TRX1-disulphide [nucleus] + dCDP [nucleus]
   Genes: YALI0B03630g

874. ribonucleotide reductase
   TRX1 [nucleus] + GDP [nucleus] + 25.922 prot_Q6CFU6 [cytoplasm] -> H2O [nucleus] + TRX1-disulphide [nucleus] + dGDP [nucleus]
   Genes: YALI0B03630g

875. usage_prot_Q6CFU7
   prot_pool -> prot_Q6CFU7  (cytoplasm)
   Genes: YALI0B03564g

876. usage_prot_Q6CFV5
   prot_pool -> prot_Q6CFV5  (cytoplasm)
   Genes: YALI0B03344g

877. usage_prot_Q6CFX1
   prot_pool -> prot_Q6CFX1  (cytoplasm)
   Genes: YALI0B02852g

878. usage_prot_Q6CFX7
   prot_pool -> prot_Q6CFX7  (cytoplasm)
   Genes: YALI0B02728g

879. usage_prot_Q6CFY4
   prot_pool -> prot_Q6CFY4  (cytoplasm)
   Genes: YALI0B02544g

880. usage_prot_Q6CFY9
   prot_pool -> prot_Q6CFY9  (cytoplasm)
   Genes: YALI0B02376g

881. usage_prot_Q6CFZ5
   prot_pool -> prot_Q6CFZ5  (cytoplasm)
   Genes: YALI0B02222g

882. usage_prot_Q6CFZ7
   prot_pool -> prot_Q6CFZ7  (cytoplasm)
   Genes: YALI0B02178g

883. usage_prot_Q6CG11
   prot_pool -> prot_Q6CG11  (cytoplasm)
   Genes: YALI0B01826g

884. usage_prot_Q6CG17
   prot_pool -> prot_Q6CG17  (cytoplasm)
   Genes: YALI0B01672g

885. usage_prot_Q6CG23
   prot_pool -> prot_Q6CG23  (cytoplasm)
   Genes: YALI0B01540g

886. usage_prot_Q6CG29
   prot_pool -> prot_Q6CG29  (cytoplasm)
   Genes: YALI0B01364g

887. usage_prot_Q6CG30
   prot_pool -> prot_Q6CG30  (cytoplasm)
   Genes: YALI0B01342g

888. usage_prot_Q6CG51
   prot_pool -> prot_Q6CG51  (cytoplasm)
   Genes: YALI0B00836g

889. usage_prot_Q6CG56
   prot_pool -> prot_Q6CG56  (cytoplasm)
   Genes: YALI0B00726g

890. usage_prot_Q6CG57
   prot_pool -> prot_Q6CG57  (cytoplasm)
   Genes: YALI0B00704g

891. usage_prot_Q6CG63
   prot_pool -> prot_Q6CG63  (cytoplasm)
   Genes: YALI0B00572g

892. usage_prot_Q6CG69
   prot_pool -> prot_Q6CG69  (cytoplasm)
   Genes: YALI0B00396g

893. usage_prot_Q6CG74
   prot_pool -> prot_Q6CG74  (cytoplasm)
   Genes: YALI0B00220g

894. usage_prot_Q6CG81
   prot_pool -> prot_Q6CG81  (cytoplasm)
   Genes: YALI0A21417g

895. usage_prot_Q6CG86
   prot_pool -> prot_Q6CG86  (cytoplasm)
   Genes: YALI0A21307g

896. usage_prot_Q6CG88
   prot_pool -> prot_Q6CG88  (cytoplasm)
   Genes: YALI0A21263g

897. usage_prot_Q6CG92
   prot_pool -> prot_Q6CG92  (cytoplasm)
   Genes: YALI0A21153g

898. usage_prot_Q6CGA3
   prot_pool -> prot_Q6CGA3  (cytoplasm)
   Genes: YALI0A20922g

899. usage_prot_Q6CGE0
   prot_pool -> prot_Q6CGE0  (cytoplasm)
   Genes: YALI0A20108g

900. NAD synthase
   ATP [nucleus] + H2O [nucleus] + deamido-NAD(+) [nucleus] + L-glutamine [nucleus] + 3.43316 prot_Q6CGE0 [cytoplasm] -> AMP [nucleus] + diphosphate [nucleus] + H+_p+1 [nucleus] + NAD [nucleus] + L-glutamate [nucleus]
   Genes: YALI0A20108g

901. usage_prot_Q6CGG5
   prot_pool -> prot_Q6CGG5  (cytoplasm)
   Genes: YALI0A19558g

902. usage_prot_Q6CGH6
   prot_pool -> prot_Q6CGH6  (cytoplasm)
   Genes: YALI0A19228g

903. usage_prot_Q6CGH7
   prot_pool -> prot_Q6CGH7  (cytoplasm)
   Genes: YALI0A19206g

904. usage_prot_Q6CGI2
   prot_pool -> prot_Q6CGI2  (cytoplasm)
   Genes: YALI0A19096g

905. usage_prot_Q6CGI3
   prot_pool -> prot_Q6CGI3  (cytoplasm)
   Genes: YALI0A19074g

906. usage_prot_Q6CGJ0
   prot_pool -> prot_Q6CGJ0  (cytoplasm)
   Genes: YALI0A18920g

907. usage_prot_Q6CGM1
   prot_pool -> prot_Q6CGM1  (cytoplasm)
   Genes: YALI0A18183g

908. usage_prot_Q6CGM4
   prot_pool -> prot_Q6CGM4  (cytoplasm)
   Genes: YALI0A18062g

909. usage_prot_Q6CGP4
   prot_pool -> prot_Q6CGP4  (cytoplasm)
   Genes: YALI0A17534g

910. usage_prot_Q6CGP7
   prot_pool -> prot_Q6CGP7  (cytoplasm)
   Genes: YALI0A17468g

911. usage_prot_Q6CGR6
   prot_pool -> prot_Q6CGR6  (cytoplasm)
   Genes: YALI0A16863g

912. usage_prot_Q6CGS4
   prot_pool -> prot_Q6CGS4  (cytoplasm)
   Genes: YALI0A16698g

913. usage_prot_Q6CGT5
   prot_pool -> prot_Q6CGT5  (cytoplasm)
   Genes: YALI0A16379g

914. usage_prot_Q6CGV1
   prot_pool -> prot_Q6CGV1  (cytoplasm)
   Genes: YALI0A15972g

915. usage_prot_Q6CGV2
   prot_pool -> prot_Q6CGV2  (cytoplasm)
   Genes: YALI0A15950g

916. usage_prot_Q6CGV3
   prot_pool -> prot_Q6CGV3  (cytoplasm)
   Genes: YALI0A15906g

917. usage_prot_Q6CGW3
   prot_pool -> prot_Q6CGW3  (cytoplasm)
   Genes: YALI0A15576g

918. usage_prot_Q6CGX5
   prot_pool -> prot_Q6CGX5  (cytoplasm)
   Genes: YALI0A15147g

919. usage_prot_Q6CGX6
   prot_pool -> prot_Q6CGX6  (cytoplasm)
   Genes: YALI0A15125g

920. usage_prot_Q6CGY9
   prot_pool -> prot_Q6CGY9  (cytoplasm)
   Genes: YALI0A14806g

921. usage_prot_Q6CGZ0
   prot_pool -> prot_Q6CGZ0  (cytoplasm)
   Genes: YALI0A14784g

922. usage_prot_Q6CH03
   prot_pool -> prot_Q6CH03  (cytoplasm)
   Genes: YALI0A14498g

923. usage_prot_Q6CH11
   prot_pool -> prot_Q6CH11  (cytoplasm)
   Genes: YALI0A14212g

924. usage_prot_Q6CH12
   prot_pool -> prot_Q6CH12  (cytoplasm)
   Genes: YALI0A14157g

925. usage_prot_Q6CH25
   prot_pool -> prot_Q6CH25  (cytoplasm)
   Genes: YALI0A13387g

926. usage_prot_Q6CH50
   prot_pool -> prot_Q6CH50  (cytoplasm)
   Genes: YALI0A12353g

927. usage_prot_Q6CH62
   prot_pool -> prot_Q6CH62  (cytoplasm)
   Genes: YALI0A12045g

928. usage_prot_Q6CH77
   prot_pool -> prot_Q6CH77  (cytoplasm)
   Genes: YALI0A11605g

929. usage_prot_Q6CH91
   prot_pool -> prot_Q6CH91  (cytoplasm)
   Genes: YALI0A11143g

930. usage_prot_Q6CHC2
   prot_pool -> prot_Q6CHC2  (cytoplasm)
   Genes: YALI0A10310g

931. usage_prot_Q6CHD4
   prot_pool -> prot_Q6CHD4  (cytoplasm)
   Genes: YALI0A10032g

932. usage_prot_Q6CHD8
   prot_pool -> prot_Q6CHD8  (cytoplasm)
   Genes: YALI0A09900g

933. usage_prot_Q6CHE0
   prot_pool -> prot_Q6CHE0  (cytoplasm)
   Genes: YALI0A09856g

934. usage_prot_Q6CHE9
   prot_pool -> prot_Q6CHE9  (cytoplasm)
   Genes: YALI0A09636g

935. usage_prot_Q6CHF9
   prot_pool -> prot_Q6CHF9  (cytoplasm)
   Genes: YALI0A09427g

936. usage_prot_Q6CHH7
   prot_pool -> prot_Q6CHH7  (cytoplasm)
   Genes: YALI0A08734g

937. usage_prot_Q6CHH8
   prot_pool -> prot_Q6CHH8  (cytoplasm)
   Genes: YALI0A08668g

938. usage_prot_Q6CHJ3
   prot_pool -> prot_Q6CHJ3  (cytoplasm)
   Genes: YALI0A08217g

939. usage_prot_Q6CHK1
   prot_pool -> prot_Q6CHK1  (cytoplasm)
   Genes: YALI0A08041g

940. usage_prot_Q6CHL8
   prot_pool -> prot_Q6CHL8  (cytoplasm)
   Genes: YALI0A07579g

941. usage_prot_Q6CHM0
   prot_pool -> prot_Q6CHM0  (cytoplasm)
   Genes: YALI0A07447g

942. usage_prot_Q6CHM5
   prot_pool -> prot_Q6CHM5  (cytoplasm)
   Genes: YALI0A07142g

943. usage_prot_Q6CHN2
   prot_pool -> prot_Q6CHN2  (cytoplasm)
   Genes: YALI0A06974g

944. usage_prot_Q6CHP1
   prot_pool -> prot_Q6CHP1  (cytoplasm)
   Genes: YALI0A06787g

945. usage_prot_Q6CHP7
   prot_pool -> prot_Q6CHP7  (cytoplasm)
   Genes: YALI0A06655g

946. usage_prot_Q6CHQ0
   prot_pool -> prot_Q6CHQ0  (cytoplasm)
   Genes: YALI0A06589g

947. usage_prot_Q6CHS7
   prot_pool -> prot_Q6CHS7  (cytoplasm)
   Genes: YALI0A05379g

948. usage_prot_Q6CHU1
   prot_pool -> prot_Q6CHU1  (cytoplasm)
   Genes: YALI0A04983g

949. usage_prot_Q6CHV1
   prot_pool -> prot_Q6CHV1  (cytoplasm)
   Genes: YALI0A04675g

950. usage_prot_Q6CHZ3
   prot_pool -> prot_Q6CHZ3  (cytoplasm)
   Genes: YALI0A03135g

951. usage_prot_Q6CI02
   prot_pool -> prot_Q6CI02  (cytoplasm)
   Genes: YALI0A02915g

952. usage_prot_Q6CI15
   prot_pool -> prot_Q6CI15  (cytoplasm)
   Genes: YALI0A02541g

953. usage_prot_Q6CI19
   prot_pool -> prot_Q6CI19  (cytoplasm)
   Genes: YALI0A02453g

954. usage_prot_Q6CI26
   prot_pool -> prot_Q6CI26  (cytoplasm)
   Genes: YALI0A02310g

955. usage_prot_Q6CI29
   prot_pool -> prot_Q6CI29  (cytoplasm)
   Genes: YALI0A02244g

956. usage_prot_Q6CI42
   prot_pool -> prot_Q6CI42  (cytoplasm)
   Genes: YALI0A01958g

957. usage_prot_Q6CI67
   prot_pool -> prot_Q6CI67  (cytoplasm)
   Genes: YALI0A01133g

958. usage_prot_Q6CI68
   prot_pool -> prot_Q6CI68  (cytoplasm)
   Genes: YALI0A01111g

959. usage_prot_Q6CI92
   prot_pool -> prot_Q6CI92  (cytoplasm)
   Genes: YALI0A00528g

960. usage_prot_Q6CIA2
   prot_pool -> prot_Q6CIA2  (cytoplasm)
   Genes: YALI0A00264g

961. usage_prot_Q6L8K7
   prot_pool -> prot_Q6L8K7  (cytoplasm)
   Genes: YALI0E11099g

962. usage_prot_Q99145
   prot_pool -> prot_Q99145  (cytoplasm)
   Genes: YALI0C05170g

963. usage_prot_Q99148
   prot_pool -> prot_Q99148  (cytoplasm)
   Genes: YALI0F21010g

964. usage_prot_Q9UVF4
   prot_pool -> prot_Q9UVF4  (cytoplasm)
   Genes: YALI0B02948g

965. usage_prot_Q9Y753
   prot_pool -> prot_Q9Y753  (cytoplasm)
   Genes: YALI0A10076g

966. usage_prot_W0TYM5
   prot_pool -> prot_W0TYM5  (cytoplasm)
   Genes: YALI0E11355g

967. usage_prot_W0TYP2
   prot_pool -> prot_W0TYP2  (cytoplasm)
   Genes: YALI0B11154g

968. usage_prot_standard
   prot_pool -> prot_standard  (cytoplasm)
   Genes: std

969. 5'-nucleotidase (dUMP)
   H2O + dUMP + 0.844042 prot_standard -> phosphate + 2'-deoxyuridine  (cytoplasm)

970. deoxyuridine kinase (ATP:deoxyuridine)
   ATP + 2'-deoxyuridine + 0.844042 prot_standard -> H+_p+1 + ADP + dUMP  (cytoplasm)

971. 5-formethyltetrahydrofolate cyclo-ligase
   ATP [mitochondrion] + 5-formyltetrahydrofolic acid [mitochondrion] + 0.844042 prot_standard [cytoplasm] -> ADP [mitochondrion] + phosphate [mitochondrion] + 5,10-methenyl-THF [mitochondrion]

972. 5-formyltetrahydrofolate:10-formyltetrahydrofolate isomerase
   ATP + 5-formyltetrahydrofolic acid + H2O + 0.844042 prot_standard -> H+_p+1 + ADP + phosphate + 10-formyl-THF  (cytoplasm)

973. cholestenol delta-isomerase, lumped reaction
   oxygen + S-adenosyl-L-methionine + zymosterol + 0.844042 prot_standard -> H+_p+1 + S-adenosyl-L-homocysteine + 2 H2O + ergosta-5,7,22,24(28)-tetraen-3beta-ol  (cytoplasm) Closed in the default model.

974. chorismate pyruvate lyase
   chorismate + 0.844042 prot_standard -> 4-hydroxybenzoate + pyruvate  (cytoplasm)

975. CMP nucleosidase
   H2O + CMP + 0.844042 prot_standard -> cytosine + ribose-5-phosphate  (cytoplasm)

976. diamine transaminase
   acetyl-CoA + spermine + 0.844042 prot_standard -> H+_p+1 + CoA + N(1)-acetylspermine  (cytoplasm)

977. dihydroneopterin triphosphate pyrophosphatase
   7,8-dihydroneopterin 3'-triphosphate + H2O + 0.844042 prot_standard -> H+_p+1 + diphosphate + 7,8-dihydroneopterin 3'-phosphate  (cytoplasm)

978. fructose-1-phosphate kinase
   ATP + D-fructose 1-phosphate + 0.844042 prot_standard -> H+_p+1 + ADP + D-fructose 1,6-bisphosphate  (cytoplasm)

979. guanosine kinase
   ATP + guanosine + 0.844042 prot_standard -> H+_p+1 + ADP + GMP  (cytoplasm)

980. yeast 8 biomass pseudoreaction
   0.2646 Val-tRNA(Val)_C20H30N6O11PR(C5H8O6PR)n [cytoplasm] + 1.1348 (1-3)-beta-D-glucan [cytoplasm] + 1.1348 (1-6)-beta-D-glucan [cell envelope] + 0.8079 mannan [cytoplasm] + lipid [cytoplasm] + 59.276 ATP [cytoplasm] + 0.0599 UMP [cytoplasm] + 1e-06 heme a [cytoplasm] + 0.4588 Ala-tRNA(Ala)_C13H22NO11PR2(C5H8O6PR)n [cytoplasm] + 0.0234 trehalose [cytoplasm] + 0.1607 Arg-tRNA(Arg)_C21H33N9O11PR(C5H8O6PR)n [cytoplasm] + 59.276 H2O [cytoplasm] + 0.1017 Asn-tRNA(Asn)_C14H23N2O12PR2(C5H8O6PR)n [cytoplasm] + 0.2975 Asp-tRNA(Asp)_C14H22NO13PR2(C5H8O6PR)n [cytoplasm] + 1e-06 chitin_H2O(C8H13NO5)n [cytoplasm] + 0.0066 Cys-tRNA(Cys)_C18H26N6O11PSR(C5H8O6PR)n [cytoplasm] + 0.0024 dCMP [cytoplasm] + 0.0024 dGMP [cytoplasm] + 0.0036 dTMP [cytoplasm] + 0.5185 glycogen [cytoplasm] + 0.1054 Gln-tRNA(Gln)_C20H29N7O12PR(C5H8O6PR)n [cytoplasm] + 0.3018 Glu-tRNA(Glu)_C20H28N6O13PR(C5H8O6PR)n [cytoplasm] + 0.2904 Gly-tRNA(Gly)_C12H20NO11PR2(C5H8O6PR)n [cytoplasm] + 0.0663 His-tRNA(His)_C16H24N3O11PR2(C5H8O6PR)n [cytoplasm] + 0.1927 Ile-tRNA(Ile)_C21H32N6O11PR(C5H8O6PR)n [cytoplasm] + 0.2964 Leu-tRNA(Leu)_C21H32N6O11PR(C5H8O6PR)n [cytoplasm] + 0.2862 Lys-tRNA(Lys) [cytoplasm] + 0.0507 Met-tRNA(Met)_C20H30N6O11PSR(C5H8O6PR)n [cytoplasm] + 0.046 AMP [cytoplasm] + 0.1339 Phe-tRNA(Phe)_C19H26NO11PR2(C5H8O6PR)n [cytoplasm] + 0.0036 dAMP [cytoplasm] + 0.1647 Pro-tRNA(Pro) [cytoplasm] + 0.00099 riboflavin [cytoplasm] + 0.046 GMP [cytoplasm] + 0.1854 Ser-tRNA(Ser)_C13H22NO12PR2(C5H8O6PR)n [cytoplasm] + 0.0447 CMP [cytoplasm] + 0.02 sulphate [cytoplasm] + 0.1914 Thr-tRNA(Thr)_C14H24NO12PR2(C5H8O6PR)n [cytoplasm] + 0.0284 Trp-tRNA(Trp)_C26H31N7O11PR(C5H8O6PR)n [cytoplasm] + 0.102 Tyr-tRNA(Tyr) [cytoplasm] -> 59.305 H+_p+1 [cytoplasm] + 0.2646 tRNA(Val) [cytoplasm] + biomass [cytoplasm] + 59.276 ADP [cytoplasm] + 0.4588 tRNA(Ala) [cytoplasm] + 0.1607 tRNA(Arg) [cytoplasm] + 0.1017 tRNA(Asn) [cytoplasm] + 0.2975 tRNA(Asp) [cytoplasm] + 58.7 phosphate [cytoplasm] + 0.0066 tRNA(Cys) [cytoplasm] + 0.1054 tRNA(Gln) [cytoplasm] + 0.3018 tRNA(Glu) [cytoplasm] + 0.2904 tRNA(Gly) [cytoplasm] + 0.0663 tRNA(His) [cytoplasm] + 0.1927 tRNA(Ile) [cytoplasm] + 0.2964 tRNA(Leu) [cytoplasm] + 0.2862 tRNA(Lys) [cytoplasm] + 0.0507 tRNA(Met) [cytoplasm] + 0.1339 tRNA(Phe) [cytoplasm] + 0.1647 tRNA(Pro) [cytoplasm] + 0.1854 tRNA(Ser) [cytoplasm] + 0.1914 tRNA(Thr) [cytoplasm] + 0.0284 tRNA(Trp) [cytoplasm] + 0.102 tRNA(Tyr) [cytoplasm] Closed in the default model.

981. xBIOMASS
   0.4415 (1-3)-beta-D-glucan + 0.1104 mannan + 86.7881 ATP + 0.0623 UMP + protein + lipids + 0.0032 trehalose + 86.7881 H2O + 0.4068 chitin_H2O(C8H13NO5)n + 0.0377 dCMP + 0.0377 dGMP + 0.0383 dTMP + 0.0757 AMP + 0.0383 dAMP + 0.093 GMP + 0.0578 CMP -> 86.7881 H+_p+1 + biomass + 86.7881 ADP + 86.7881 phosphate  (cytoplasm)

982. insosine kinase
   ATP + inosine + 0.844042 prot_standard -> H+_p+1 + ADP + IMP  (cytoplasm)

983. methylglyoxal synthase
   dihydroxyacetone phosphate + 0.844042 prot_standard -> methylglyoxal + phosphate  (cytoplasm)

984. nucleoside-diphosphatase (dGDP)
   H2O + dGDP + 0.844042 prot_standard -> H+_p+1 + phosphate + dGMP  (cytoplasm)

985. nucleoside-triphosphatase (dGTP)
   H2O + dGTP + 0.844042 prot_standard -> H+_p+1 + phosphate + dGDP  (cytoplasm)

986. panthetheine-phosphate adenylyltransferase
   pantetheine 4'-phosphate [mitochondrion] + H+_p+1 [mitochondrion] + ATP [mitochondrion] + 0.844042 prot_standard [cytoplasm] -> diphosphate [mitochondrion] + 3'-dephospho-CoA [mitochondrion]

987. pyridoxal kinase
   ATP + pyridoxal + 0.844042 prot_standard -> H+_p+1 + ADP + pyridoxal 5'-phosphate  (cytoplasm)

988. pyridoxamine kinase
   ATP + pyridoxamine + 0.844042 prot_standard -> H+_p+1 + ADP + pyridoxamine 5'-phosphate  (cytoplasm)

989. pyridoxamine phosphatase
   H2O + pyridoxamine 5'-phosphate + 0.844042 prot_standard -> phosphate + pyridoxamine  (cytoplasm)

990. pyrimidine phosphatase
   H2O + 5-amino-6-(5-phosphoribitylamino)uracil + 0.844042 prot_standard -> phosphate + 5-amino-6-(D-ribitylamino)uracil  (cytoplasm)

991. thiamine-phosphate kinase
   ATP + TMP + 0.844042 prot_standard -> ADP + TDP  (cytoplasm)

992. thymidine kinase (ATP:thymidine)
   ATP + thymidine + 0.844042 prot_standard -> H+_p+1 + ADP + dTMP  (cytoplasm)

993. PA kinase, vacuolar membrane
   ATP [vacuolar membrane] + phosphatidate [vacuolar membrane] + 0.844042 prot_standard [cytoplasm] -> 1,2-diacylglycerol 3-diphosphate [vacuolar membrane] + ADP [vacuolar membrane]

994. PA kinase, vacuolar membrane (reversible)
   1,2-diacylglycerol 3-diphosphate [vacuolar membrane] + ADP [vacuolar membrane] + 0.844042 prot_standard [cytoplasm] -> ATP [vacuolar membrane] + phosphatidate [vacuolar membrane]

995. L-asparaginase
   L-asparagine + H2O + 0.844042 prot_standard -> L-aspartate + ammonium  (cytoplasm)

996. L-asparaginase (reversible)
   L-aspartate + ammonium + 0.844042 prot_standard -> L-asparagine + H2O  (cytoplasm)

997. glycerol transport, mm - cy
   glycerol [mitochondrial membrane] -> glycerol [cytoplasm]

998. glycerol transport, mm - cy (reversible)
   glycerol [cytoplasm] -> glycerol [mitochondrial membrane]